Path2Models BMID000000141031: Alanine, aspartate and glutamate metabolism
Organism: Bacillus thuringiensis serovar chinensis CT-43
32 reactions and 34 genes.
The model assigns no subsystems; reactions are grouped by the KEGG pathway of their KEGG reaction, so a group may be only a fragment of its pathway. Arrows are two-way because the pipeline did not curate directions.

1. 5-phosphoribosylamine:diphosphate phospho-alpha-D-ribosyltransferase (glutamate-amidating), EC 2.4.2.14
   H2O + L-glutamine zwitterion + 5-phosphoribosyl diphosphate <-> diphosphate(3-) + 5-phosphonato-D-ribosylaminium(1-) + L-glutamate  (intracellular)
   Genes: CT43_CH0271
   KEGG R01072

2. hydrogen-carbonate:L-glutamine amido-ligase (ADP-forming, carbamate-phosphorylating), EC 6.3.5.5
   H2O + 2 ATP + L-glutamine zwitterion + bicarbonate <-> 2 H(+) + carbamoyl phosphate(2-) + 2 ADP + L-glutamate + phosphate  (intracellular)
   Genes: CT43_CH3887 or CT43_CH3888
   KEGG R00575

3. carbamoyl-phosphate:L-aspartate carbamoyltransferase, EC 2.1.3.2
   H(+) + N-carbamoyl-L-aspartate(2-) + phosphate <-> carbamoyl phosphate(2-) + L-aspartate(1-)  (intracellular)
   Genes: CT43_CH3890
   KEGG R01397

4. IMP:L-aspartate ligase (GDP-forming), EC 6.3.4.4
   H(+) + IMP(2-) + L-aspartate(1-) + GTP <-> 2 H(+) + GDP(2-) + N(6)-(1,2-dicarboxylatoethyl)-AMP(4-) + phosphate  (intracellular)
   Genes: CT43_CH5508
   KEGG R01135

5. N6-(1,2-dicarboxyethyl)AMP AMP-lyase (fumarate-forming), EC 4.3.2.2
   AMP + fumarate(2-) <-> N(6)-(1,2-dicarboxylatoethyl)-AMP(4-)  (intracellular)
   Genes: CT43_CH0266
   KEGG R01083

6. L-aspartate:ammonia ligase (AMP-forming), EC 6.3.1.1, 6.3.5.4
   H(+) + diphosphate(3-) + AMP + L-asparagine zwitterion <-> NH4(+) + ATP + L-aspartate(1-)  (intracellular)
   Genes: CT43_CH1681 or CT43_CH1089 or CT43_CH1423 or CT43_CH1628 or CT43_CH2169
   KEGG R00483

7. L-aspartate:L-glutamine amido-ligase (AMP-forming), EC 6.3.5.4
   H2O + ATP + L-glutamine zwitterion + L-aspartate(1-) <-> H(+) + diphosphate(3-) + AMP + L-asparagine zwitterion + L-glutamate  (intracellular)
   Genes: CT43_CH1089 or CT43_CH1628 or CT43_CH2169 or CT43_CH1423 or CT43_CH1681 or CT43_CH0452
   KEGG R00578

8. L-Asparagine amidohydrolase, EC 3.5.1.1, 3.5.1.38, 3.5.5.4
   NH4(+) + L-aspartate(1-) <-> L-asparagine zwitterion + H2O  (intracellular)
   Genes: CT43_CH1423 or CT43_CH1089 or CT43_CH1628 or CT43_CH1681 or CT43_CH2169
   KEGG R00485

9. L-Aspartate:2-oxoglutarate aminotransferase, EC 2.6.1.1
   oxaloacetate + L-glutamate <-> 2-oxoglutarate + L-aspartate(1-)  (intracellular)
   Genes: CT43_CH1472
   KEGG R00355

10. L-Glutamate:NADP+ oxidoreductase (transaminating), EC 1.4.1.13
   H(+) + 2-oxoglutarate + L-glutamine zwitterion + NADPH <-> NADP(+) + 2 L-glutamate  (intracellular)
   Genes: CT43_CH0452 or CT43_CH1418 or CT43_CH1472 or CT43_CH1089 or CT43_CH1628 or CT43_CH2169
   KEGG R00114

11. L-glutamate:NAD+ oxidoreductase (transaminating), EC 1.4.1.14
   H(+) + NADH(2-) + 2-oxoglutarate + L-glutamine zwitterion <-> NAD(+) + 2 L-glutamate  (intracellular)
   Genes: CT43_CH0452 or CT43_CH1418 or CT43_CH1472 or CT43_CH1089 or CT43_CH1628 or CT43_CH2169
   KEGG R00093

12. L-glutamate:NAD+ oxidoreductase (deaminating), EC 1.4.1.2, 1.4.1.3, 1.4.1.4
   H2O + NAD(+) + L-glutamate <-> H(+) + NADH(2-) + NH4(+) + 2-oxoglutarate  (intracellular)
   Genes: CT43_CH1418 or CT43_CH0452 or CT43_CH1472
   KEGG R00243

13. 4-aminobutanoate:2-oxoglutarate aminotransferase, EC 2.6.1.19
   4-oxobutanoate + L-glutamate <-> 4-aminobutanoate + 2-oxoglutarate  (intracellular)
   Genes: CT43_CH0300
   KEGG R01648

14. 4-aminobutyrate transaminase (pyruvate dependent), EC 2.6.1.-, 2.6.1.96
   4-oxobutanoate + L-alanine zwitterion <-> 4-aminobutanoate + pyruvate  (intracellular)
   Genes: CT43_CH0300
   KEGG R10178

15. L-Alanine:NAD+ oxidoreductase (deaminating), EC 1.4.1.1
   H2O + L-alanine zwitterion + NAD(+) <-> H(+) + NADH(2-) + NH4(+) + pyruvate  (intracellular)
   Genes: CT43_CH0515 or CT43_CH4644
   KEGG R00396

16. Succinate-semialdehyde:NAD+ oxidoreductase, EC 1.2.1.16, 1.2.1.24
   2 H(+) + NADH(2-) + succinate(2-) <-> 4-oxobutanoate + H2O + NAD(+)  (intracellular)
   Genes: CT43_CH0302
   KEGG R00713

17. (S)-1-pyrroline-5-carboxylate:NAD+ oxidoreductase, EC 1.5.1.-, 1.5.1.12
   2 H2O + (S)-1-pyrroline-5-carboxylate + NAD(+) <-> H(+) + NADH(2-) + L-glutamate  (intracellular)
   Genes: CT43_CH0286
   KEGG R00707

18. L-Glutamate:ammonia ligase (ADP-forming), EC 6.3.1.2
   H(+) + L-glutamine zwitterion + ADP + phosphate <-> NH4(+) + ATP + L-glutamate  (intracellular)
   Genes: CT43_CH3641 or CT43_CH0423 or CT43_CH2421
   KEGG R00253

19. L-Glutamine amidohydrolase, EC 1.4.1.13, 1.4.7.1, 3.5.1.2, 3.5.1.38, 4.3.3.6, 6.3.5.4, 6.3.5.5
   H2O + L-glutamine zwitterion <-> NH4(+) + L-glutamate  (intracellular)
   Genes: CT43_CH0423 or CT43_CH2421 or CT43_CH3641
   KEGG R00256

20. (S)-1-pyrroline-5-carboxylate:NADP+ oxidoreductase, EC 1.5.1.12
   2 H2O + (S)-1-pyrroline-5-carboxylate + NADP(+) <-> H(+) + NADPH + L-glutamate  (intracellular)
   Genes: CT43_CH0286
   KEGG R00708

21. L-glutamine:D-fructose-6-phosphate isomerase (deaminating), EC 2.6.1.16
   L-glutamine zwitterion + beta-D-fructofuranose 6-phosphate(2-) <-> 2-ammonio-2-deoxy-D-glucopyranose 6-phosphate(1-) + L-glutamate  (intracellular)
   Genes: CT43_CH0156 or CT43_CH4061
   KEGG R00768

22. L-Glutamate:NADP+ oxidoreductase (deaminating), EC 1.4.1.13, 1.4.1.2, 1.4.1.3, 1.4.1.4
   H2O + NADP(+) + L-glutamate <-> H(+) + NH4(+) + 2-oxoglutarate + NADPH  (intracellular)
   Genes: CT43_CH0452 or CT43_CH1418 or CT43_CH1472
   KEGG R00248

23. L-Alanine:2-oxoglutarate aminotransferase, EC 2.6.1.2
   pyruvate + L-glutamate <-> 2-oxoglutarate + L-alanine zwitterion  (intracellular)
   Genes: CT43_CH0515 or CT43_CH4644 or CT43_CH1472
   KEGG R00258

24. L-Alanine:glyoxylate aminotransferase, EC 2.6.1.44
   pyruvate + glycine <-> L-alanine zwitterion + glyoxylate  (intracellular)
   Genes: CT43_CH0515 or CT43_CH4644
   KEGG R00369

25. L-alanine:oxaloacetate aminotransferase, EC 2.6.1.12
   pyruvate + L-aspartate(1-) <-> L-alanine zwitterion + oxaloacetate  (intracellular)
   Genes: CT43_CH0515 or CT43_CH4644
   KEGG R00400

26. L-Aspartic acid:oxygen oxidoreductase (deaminating), EC 1.4.3.15, 1.4.3.16, 1.4.3.2
   H2O + dioxygen + L-aspartate(1-) <-> NH4(+) + hydrogen peroxide + oxaloacetate  (intracellular)
   Genes: CT43_CH4445
   KEGG R00357

27. L-Aspartate ammonia-lyase, EC 3.5.1.38, 4.3.1.1
   NH4(+) + fumarate(2-) <-> L-aspartate(1-)  (intracellular)
   Genes: CT43_CH0531 or CT43_CH1675
   KEGG R00490

28. aspartate racemase, EC 5.1.1.13
   D-aspartate(1-) <-> L-aspartate(1-)  (intracellular)
   Genes: CT43_CH2142 or CT43_CH2622 or CT43_CH4776
   KEGG R00491

29. L-Citrulline:L-aspartate ligase (AMP-forming), EC 6.3.4.5
   H(+) + diphosphate(3-) + AMP + (N(omega)-L-arginino)succinate(1-) <-> L-citrulline zwitterion + ATP + L-aspartate(1-)  (intracellular)
   Genes: CT43_CH4651
   KEGG R01954

30. Carbon-dioxide:ammonia ligase (ADP-forming,carbamate-phosphorylating), EC 6.3.4.16
   3 H(+) + carbamoyl phosphate(2-) + 2 ADP + phosphate <-> CO(2) + NH4(+) + H2O + 2 ATP  (intracellular)
   Genes: CT43_CH0353
   KEGG R00149

31. Succinate-semialdehyde:NADP+ oxidoreductase, EC 1.2.1.16, 1.2.1.79
   2 H(+) + succinate(2-) + NADPH <-> 4-oxobutanoate + H2O + NADP(+)  (intracellular)
   Genes: CT43_CH0302
   KEGG R00714

32. 2-(Nomega-L-arginino)succinate arginine-lyase (fumarate-forming), EC 4.3.2.1
   L-argininium(1+) + fumarate(2-) <-> (N(omega)-L-arginino)succinate(1-)  (intracellular)
   Genes: CT43_CH3493 or CT43_CH4650
   KEGG R01086

Genes: CT43_CH0271, CT43_CH0266, CT43_CH5508, CT43_CH3887, CT43_CH3888, CT43_CH3890, CT43_CH1681, CT43_CH1089, CT43_CH1423, CT43_CH1628, CT43_CH2169, CT43_CH0452, CT43_CH2142, CT43_CH2622, CT43_CH4776, CT43_CH4445, CT43_CH1472, CT43_CH4651, CT43_CH0531, CT43_CH1675, CT43_CH3493, CT43_CH4650, CT43_CH0515, CT43_CH4644, CT43_CH0302, CT43_CH1418, CT43_CH0300, CT43_CH3641, CT43_CH0423, CT43_CH2421, CT43_CH0286, CT43_CH0156, CT43_CH4061, CT43_CH0353